One subsystem of model_spneumoniaeR6 (BioSystemsUM/biomeneco), a genome-scale metabolic model of an organism or community that the file does not name: 22 reactions and 26 genes.

reaction | equation | compartment | EC | gene rule | PMID
alpha-D-Glucose<=>beta-D-Glucose | alpha-D-Glucose <-> beta-D-Glucose | inlasmic | 5.1.3.3 | galM [spr0065] | -
ATP+beta-D-Glucose=>ADP+beta-D-Glucose6-phosphate | ATP + beta-D-Glucose -> beta-D-Glucose 6-phosphate + ADP | inlasmic | 2.7.1.1, 2.7.1.2 | glcK [spr0584] | -
beta-D-Glucose6-phosphate<=>beta-D-Fructose6-phosphate | beta-D-Glucose 6-phosphate <-> beta-D-Fructose 6-phosphate | inlasmic | 5.3.1.9 | pgi [spr1882] | -
ATP+beta-D-Fructose6-phosphate=>ADP+beta-D-Fructose1,6-bisphosphate | beta-D-Fructose 6-phosphate + ATP -> ADP + beta-D-Fructose 1,6-bisphosphate | inlasmic | 2.7.1.11 | pfkA [spr0796] or fruB [spr0779] or lacC [spr1074] | -
beta-D-Fructose1,6-bisphosphate<=>Glyceronephosphate+D-Glyceraldehyde3-phosphate | beta-D-Fructose 1,6-bisphosphate <-> D-Glyceraldehyde 3-phosphate + Glycerone phosphate | inlasmic | 4.1.2.13 | fba [spr0530] | -
D-Glyceraldehyde3-phosphate<=>Glyceronephosphate | D-Glyceraldehyde 3-phosphate <-> Glycerone phosphate | inlasmic | 5.3.1.1 | tpiA [spr1432] | -
D-Glyceraldehyde3-phosphate+Orthophosphate+NAD+=>3-Phospho-D-glyceroylphosphate+NADH+H+ | D-Glyceraldehyde 3-phosphate + Orthophosphate + NAD+ -> NADH + H+ + 3-Phospho-D-glyceroyl phosphate | inlasmic | 1.2.1.12, 1.2.1.59 | gapA [spr1825] | -
ADP+3-Phospho-D-glyceroylphosphate<=>ATP+3-Phospho-D-glycerate | 3-Phospho-D-glyceroyl phosphate + ADP <-> ATP + 3-Phospho-D-glycerate | inlasmic | 2.7.2.3 | pgk [spr0441] | -
2-Phospho-D-glycerate<=>3-Phospho-D-glycerate | 2-Phospho-D-glycerate <-> 3-Phospho-D-glycerate | inlasmic | 5.4.2.1 | gpmB [spr0219] or gpmB [spr0887] or gpmA [spr1499] | -
D-Glyceraldehyde3-phosphate+NADP++H2O=>3-Phospho-D-glycerate+NADPH+H+ | H2O + D-Glyceraldehyde 3-phosphate + NADP+ -> H+ + 3-Phospho-D-glycerate + NADPH | inlasmic | 1.2.1.9 | gapN [spr1028] | -
alpha-D-Glucose6-phosphate<=>beta-D-Fructose6-phosphate | alpha-D-Glucose 6-phosphate <-> beta-D-Fructose 6-phosphate | inlasmic | 5.3.1.9 | pgi [spr1882] | -
alpha-D-Glucose6-phosphate<=>beta-D-Glucose6-phosphate | alpha-D-Glucose 6-phosphate <-> beta-D-Glucose 6-phosphate | inlasmic | 5.1.3.15, 5.3.1.9 | pgi [spr1882] | -
Acetyl-CoA+EnzymeN6-(dihydrolipoyl)lysine<=>CoA+[Dihydrolipoyllysine-residueacetyltransferase]S-acetyldihydrolipoyllysine | Enzyme N6-(dihydrolipoyl)lysine + Acetyl-CoA <-> CoA + [Dihydrolipoyllysine-residue acetyltransferase] S-acetyldihydrolipoyllysine | inlasmic | 2.3.1.12 | acoC [spr1049] | -
ATP+alpha-D-Glucose=>ADP+alpha-D-Glucose6-phosphate | alpha-D-Glucose + ATP -> alpha-D-Glucose 6-phosphate + ADP | inlasmic | 2.7.1.1, 2.7.1.2 | glcK [spr0584] | -
D-Glucose1-phosphate<=>alpha-D-Glucose6-phosphate | D-Glucose 1-phosphate <-> alpha-D-Glucose 6-phosphate | inlasmic | 5.4.2.2 | pgm [spr1351] | -
2-Phospho-D-glycerate<=>Phosphoenolpyruvate+H2O | 2-Phospho-D-glycerate <-> H2O + Phosphoenolpyruvate | inlasmic | 4.2.1.11 | eno [spr1036] | -
ADP+Phosphoenolpyruvate=>ATP+Pyruvate | Phosphoenolpyruvate + ADP -> Pyruvate + ATP | inlasmic | 2.7.1.40 | pykF [spr0797] | -
Pyruvate+Thiamindiphosphate=>2-(alpha-Hydroxyethyl)thiaminediphosphate+CO2 | Thiamin diphosphate + Pyruvate -> 2-(alpha-Hydroxyethyl)thiamine diphosphate + CO2 | inlasmic | 1.2.4.1, 2.2.1.6, 4.1.1.1 | ilvH [spr0402] or ilvB [spr0401] | -
2-(alpha-Hydroxyethyl)thiaminediphosphate+EnzymeN6-(lipoyl)lysine=>[Dihydrolipoyllysine-residueacetyltransferase]S-acetyldihydrolipoyllysine+Thiamindiphosphate | 2-(alpha-Hydroxyethyl)thiamine diphosphate + Enzyme N6-(lipoyl)lysine -> Thiamin diphosphate + [Dihydrolipoyllysine-residue acetyltransferase] S-acetyldihydrolipoyllysine | inlasmic | 1.2.4.1 | - | -
Pyruvate+NADH+H+=>(S)-Lactate+NAD+ | NADH + H+ + Pyruvate -> (S)-Lactate + NAD+ | inlasmic | 1.1.1.27 | ldh [spr1100] | -
EnzymeN6-(dihydrolipoyl)lysine+NAD+<=>EnzymeN6-(lipoyl)lysine+NADH+H+ | Enzyme N6-(dihydrolipoyl)lysine + NAD+ <-> NADH + H+ + Enzyme N6-(lipoyl)lysine | inlasmic | 1.8.1.4 | acoL [spr1048] | -
Ethanol+NAD+<=>Acetaldehyde+NADH+H+ | Ethanol + NAD+ <-> NADH + H+ + Acetaldehyde | inlasmic | 1.1.1.1, 1.1.1.71 | adh [spr1866] or adh2 [spr1963] or adhP [spr0262] or adhE [spr1837] or adhB [spr1670] | -

Genes: pgk, tpiA, galM, gapA, pfkA, fruB, lacC, ilvH, ilvB, acoC, pykF, glcK, fba, pgm, gpmB, gpmA, pgi, ldh, eno, acoL, adh, adh2, adhP, adhE, adhB, gapN

Subsystem: Glycolysis / Gluconeogenesis